Galactose metabolism in an organism or community that the file does not name
Subsystem of SRR9219875.asm1 (Gibbons-Lab/2021_microbiome_course_data), a genome-scale metabolic model of an organism or community that the file does not name. It holds 6 reactions and 7 genes.
The model file names no subsystems; reactions are grouped by the subsystem or pathway that their identifiers have in BiGG, VMH, KEGG or MetaCyc, so a group may be only a fragment of its pathway.

1. Galactose-6-phosphate isomerase (GAL6PI)
   D-Galactose 6-phosphate ⇌ D-Tagatose 6-phosphate  (cytosol)
   Genes: k141_14_1
   MetaNetX MNXR99928

2. CT6PT
   CTP + D-Tagatose 6-phosphate → CDP + H+ + D-Tagatose 1,6-biphosphate  (cytosol)
   Genes: k141_57_10

3. IT6PT
   ITP + D-Tagatose 6-phosphate → H+ + IDP + D-Tagatose 1,6-biphosphate  (cytosol)
   Genes: k141_17_34 or k141_54_36

4. UT6PT
   D-Tagatose 6-phosphate + UTP → H+ + D-Tagatose 1,6-biphosphate + UDP  (cytosol)
   Genes: k141_57_10

5. Aldose 1-epimerase (galactose) (GALM2), EC 5.1.3.3
   Beta D-Galactose → D-Galactose  (cytosol)
   Genes: k141_17_31 or k141_49_24
   Rhea 28675, 28676; MetaNetX MNXR99987

6. Galactose 1 phosphate uridylyltransferase (GALT), EC 2.7.7.10, 2.7.7.64
   Alpha-D-Galactose 1-phosphate + H+ + UTP ⇌ Diphosphate + UDPgalactose  (cytosol)
   Genes: k141_17_14
   Rhea 14209, 14210; KEGG R00502; MetaNetX MNXR100014